Fatty acid synthesis in Escherichia coli KTE23
Subsystem of AGORA2 Escherichia coli KTE23, a genome-scale metabolic model of Escherichia coli KTE23, version 2.01. It holds 133 reactions and 18 genes.

1. 10-methyl-trans-undec-2-enoyl-ACPNAD+ oxidoreductase (A-specific) (EAR10M11x), EC 1.3.1.9
   10-methyl-trans-undec-2-enoyl-ACP + H+ + NADH → 10-methyl-undecanoyl-ACP + NAD+  (cytosol)
   Genes: WEE_RS13960

2. 10-methyl-undecanoyl-ACPmalonyl-[acyl-carrier-protein] C-acyltransferase (decarboxylating) (3OAS10M11), EC 2.3.1.41
   10-methyl-undecanoyl-ACP + H+ + Malonyl-[acyl-carrier protein] → 12-methyl-3-oxo-tridecanoyl-ACP + acyl carrier protein + CO2  (cytosol)
   Genes: WEE_RS15155 and WEE_RS15175

3. 12-methyl-3-oxo-tridecanoyl-ACPNADP+ oxidoreductase (3OAR12M13), EC 1.1.1.100
   12-methyl-3-oxo-tridecanoyl-ACP + H+ + NADPH ⇌ 12-methyl-3-hydroxy-tridecanoyl-ACP + NADP+  (cytosol)
   Genes: WEE_RS15165 or WEE_RS10925 or WEE_RS21475

4. Fatty-acyl-ACP synthase (n-C14:0ACP), reversed (FAS140ACPrev)
   acyl carrier protein + CO2 + H2O + Myristoyl-ACP (n-C14:0ACP) + 2 NADP+ → Dodecanoyl-ACP (n-C12:0ACP) + 3 H+ + Malonyl-[acyl-carrier protein] + 2 NADPH  (cytosol)

5. 3-oxoacyl-[acyl-carrier-protein] synthase (n-C14:0) (3OAS140), EC 2.3.1.41
   Dodecanoyl-ACP (n-C12:0ACP) + H+ + Malonyl-[acyl-carrier protein] → 3-Oxotetradecanoyl-[acyl-carrier protein] + acyl carrier protein + CO2  (cytosol)
   Genes: (WEE_RS15155 and WEE_RS15175) or WEE_RS09245

6. 3-oxoacyl-[acyl-carrier-protein] reductase (n-C14:0) (3OAR140), EC 1.1.1.100
   3-Oxotetradecanoyl-[acyl-carrier protein] + H+ + NADPH ⇌ (R)-3-Hydroxytetradecanoyl-[acyl-carrier protein] + NADP+  (cytosol)
   Genes: WEE_RS21475 or WEE_RS10925 or WEE_RS15165

7. 3-hydroxyacyl-[acyl-carrier-protein] dehydratase (n-C14:0) (3HAD140), EC 4.2.1.59
   (R)-3-Hydroxytetradecanoyl-[acyl-carrier protein] → H2O + trans-Tetradec-2-enoyl-[acyl-carrier protein]  (cytosol)

8. enoyl-[acyl-carrier-protein] reductase (NADH) (n-C14:0) (EAR140x), EC 1.3.1.9
   H+ + NADH + trans-Tetradec-2-enoyl-[acyl-carrier protein] → Myristoyl-ACP (n-C14:0ACP) + NAD+  (cytosol)
   Genes: WEE_RS13960

9. 3-oxoacyl-[acyl-carrier-protein] synthase (n-C16:0) (3OAS160), EC 2.3.1.41
   H+ + Malonyl-[acyl-carrier protein] + Myristoyl-ACP (n-C14:0ACP) → 3-Oxohexadecanoyl-[acyl-carrier protein] + acyl carrier protein + CO2  (cytosol)
   Genes: (WEE_RS15155 and WEE_RS15175) or WEE_RS09245

10. 3-oxoacyl-[acyl-carrier-protein] reductase (n-C16:0) (3OAR160), EC 1.1.1.100
   3-Oxohexadecanoyl-[acyl-carrier protein] + H+ + NADPH ⇌ R-3-hydroxypalmitoyl-[acyl-carrier protein] + NADP+  (cytosol)
   Genes: WEE_RS21475 or WEE_RS15165 or WEE_RS10925

11. 3-hydroxyacyl-[acyl-carrier-protein] dehydratase (n-C16:0) (3HAD160), EC 4.2.1.59
   R-3-hydroxypalmitoyl-[acyl-carrier protein] → H2O + trans-Hexadec-2-enoyl-[acyl-carrier protein]  (cytosol)

12. enoyl-[acyl-carrier-protein] reductase (NADH) (n-C16:0) (EAR160x), EC 1.3.1.9
   H+ + NADH + trans-Hexadec-2-enoyl-[acyl-carrier protein] → NAD+ + Palmitoyl-ACP (n-C16:0ACP)  (cytosol)
   Genes: WEE_RS13960

13. 3-oxoacyl-[acyl-carrier-protein] synthase (n-C18:0) (3OAS180), EC 2.3.1.41
   H+ + Malonyl-[acyl-carrier protein] + Palmitoyl-ACP (n-C16:0ACP) → 3-Oxooctadecanoyl-[acyl-carrier protein] + acyl carrier protein + CO2  (cytosol)
   Genes: WEE_RS15155 and WEE_RS15175

14. 3-oxoacyl-[acyl-carrier-protein] reductase (n-C18:0) (3OAR180), EC 1.1.1.100
   3-Oxooctadecanoyl-[acyl-carrier protein] + H+ + NADPH ⇌ (R)-3-Hydroxyoctadecanoyl-[acyl-carrier protein] + NADP+  (cytosol)
   Genes: WEE_RS21475 or WEE_RS10925 or WEE_RS15165

15. 3-hydroxyacyl-[acyl-carrier-protein] dehydratase (n-C18:0) (3HAD180), EC 4.2.1.59
   (R)-3-Hydroxyoctadecanoyl-[acyl-carrier protein] → H2O + trans-octadec-2-enoyl-[acyl-carrier protein]  (cytosol)

16. enoyl-[acyl-carrier-protein] reductase (NADH) (n-C18:0) (EAR180x), EC 1.3.1.9
   H+ + NADH + trans-octadec-2-enoyl-[acyl-carrier protein] → NAD+ + Octadecanoyl-ACP (n-C18:0ACP)  (cytosol)
   Genes: WEE_RS13960

17. 3-oxoacyl-[acyl-carrier-protein] synthase (n-C10:0) (3OAS100), EC 2.3.1.41
   H+ + Malonyl-[acyl-carrier protein] + Octanoyl-ACP (n-C8:0ACP) → 3-Oxodecanoyl-[acyl-carrier protein] + acyl carrier protein + CO2  (cytosol)
   Genes: (WEE_RS15155 and WEE_RS15175) or WEE_RS09245

18. 3-oxoacyl-[acyl-carrier-protein] reductase (n-C10:0) (3OAR100), EC 1.1.1.100
   3-Oxodecanoyl-[acyl-carrier protein] + H+ + NADPH ⇌ (R)-3-Hydroxydecanoyl-[acyl-carrier protein] + NADP+  (cytosol)
   Genes: WEE_RS15165 or WEE_RS10925 or WEE_RS21475

19. 3-hydroxyacyl-[acyl-carrier-protein] dehydratase (n-C10:0) (3HAD100), EC 4.2.1.59
   (R)-3-Hydroxydecanoyl-[acyl-carrier protein] → H2O + trans-Dec-2-enoyl-[acyl-carrier protein]  (cytosol)

20. enoyl-[acyl-carrier-protein] reductase (NADH) (n-C10:0) (EAR100x), EC 1.3.1.9
   H+ + NADH + trans-Dec-2-enoyl-[acyl-carrier protein] → Decanoyl-ACP (n-C10:0ACP) + NAD+  (cytosol)
   Genes: WEE_RS13960

21. 3-oxoacyl-[acyl-carrier-protein] synthase (n-C12:0) (3OAS120), EC 2.3.1.41
   Decanoyl-ACP (n-C10:0ACP) + H+ + Malonyl-[acyl-carrier protein] → 3-Oxododecanoyl-[acyl-carrier protein] + acyl carrier protein + CO2  (cytosol)
   Genes: (WEE_RS15155 and WEE_RS15175) or WEE_RS09245

22. 3-oxoacyl-[acyl-carrier-protein] reductase (n-C12:0) (3OAR120), EC 1.1.1.100
   3-Oxododecanoyl-[acyl-carrier protein] + H+ + NADPH ⇌ (R)-3-Hydroxydodecanoyl-[acyl-carrier protein] + NADP+  (cytosol)
   Genes: WEE_RS21475 or WEE_RS10925 or WEE_RS15165

23. 3-hydroxyacyl-[acyl-carrier-protein] dehydratase (n-C12:0) (3HAD120), EC 4.2.1.59
   (R)-3-Hydroxydodecanoyl-[acyl-carrier protein] → H2O + trans-Dodec-2-enoyl-[acyl-carrier protein]  (cytosol)

24. enoyl-[acyl-carrier-protein] reductase (NADH) (n-C12:0) (EAR120x), EC 1.3.1.9
   H+ + NADH + trans-Dodec-2-enoyl-[acyl-carrier protein] → Dodecanoyl-ACP (n-C12:0ACP) + NAD+  (cytosol)
   Genes: WEE_RS13960

25. 10-methyl-dodecanoyl-ACPmalonyl-[acyl-carrier-protein] C-acyltransferase (decarboxylating) (3OAS10M12), EC 2.3.1.41
   10-methyl-dodecanoyl-ACP + H+ + Malonyl-[acyl-carrier protein] → 12-methyl-3-oxo-tetra-decanoyl-ACP + acyl carrier protein + CO2  (cytosol)
   Genes: WEE_RS15175 and WEE_RS15155

26. 12-methyl-3-oxo-tetra-decanoyl-ACPNADP+ oxidoreductase (3OAR12M14), EC 1.1.1.100
   12-methyl-3-oxo-tetra-decanoyl-ACP + H+ + NADPH ⇌ 12-methyl-3-hydroxy-tetra-decanoyl-ACP + NADP+  (cytosol)
   Genes: WEE_RS21475 or WEE_RS10925 or WEE_RS15165

27. 12-methyl-3-hydroxy-tetra-decanoyl-ACP hydro-lyase (3HAD12M14), EC 4.2.1.59
   12-methyl-3-hydroxy-tetra-decanoyl-ACP → 12-methyl-trans-tetra-dec-2-enoyl-ACP + H2O  (cytosol)

28. 12-methyl-trans-tetra-dec-2-enoyl-ACPNAD+ oxidoreductase (A-specific) (EAR12M14x), EC 1.3.1.9
   12-methyl-trans-tetra-dec-2-enoyl-ACP + H+ + NADH → 12-methyl-tetra-decanoyl-ACP + NAD+  (cytosol)
   Genes: WEE_RS13960

29. 12-methyl-tetra-decanoyl-ACPmalonyl-[acyl-carrier-protein] C-acyltransferase (decarboxylating) (3OAS12M14), EC 2.3.1.41
   12-methyl-tetra-decanoyl-ACP + H+ + Malonyl-[acyl-carrier protein] → 14-methyl-3-oxo-hexa-decanoyl-ACP + acyl carrier protein + CO2  (cytosol)
   Genes: WEE_RS15175 and WEE_RS15155

30. 14-methyl-3-oxo-hexa-decanoyl-ACPNADP+ oxidoreductase (3OAR14M16), EC 1.1.1.100
   14-methyl-3-oxo-hexa-decanoyl-ACP + H+ + NADPH ⇌ 14-methyl-3-hydroxy-hexa-decanoyl-ACP + NADP+  (cytosol)
   Genes: WEE_RS21475 or WEE_RS10925 or WEE_RS15165

31. 14-methyl-3-hydroxy-hexa-decanoyl-ACP hydro-lyase (3HAD14M16), EC 4.2.1.59
   14-methyl-3-hydroxy-hexa-decanoyl-ACP → 14-methyl-trans-hexa-dec-2-enoyl-ACP + H2O  (cytosol)

32. 14-methyl-trans-hexa-dec-2-enoyl-ACPNAD+ oxidoreductase (A-specific) (EAR14M16x), EC 1.3.1.9
   14-methyl-trans-hexa-dec-2-enoyl-ACP + H+ + NADH → 14-methyl-hexa-decanoyl-ACP + NAD+  (cytosol)
   Genes: WEE_RS13960

33. 11-methyl-dodecanoyl-ACPmalonyl-[acyl-carrier-protein] C-acyltransferase (decarboxylating) (3OAS11M12), EC 2.3.1.41
   11-methyl-dodecanoyl-ACP + H+ + Malonyl-[acyl-carrier protein] → 13-methyl-3-oxo-tetra-decanoyl-ACP + acyl carrier protein + CO2  (cytosol)
   Genes: WEE_RS15175 and WEE_RS15155

34. 13-methyl-3-oxo-tetra-decanoyl-ACPNADP+ oxidoreductase (3OAR13M14), EC 1.1.1.100
   13-methyl-3-oxo-tetra-decanoyl-ACP + H+ + NADPH ⇌ 13-methyl-3-hydroxy-tetra-decanoyl-ACP + NADP+  (cytosol)
   Genes: WEE_RS21475 or WEE_RS10925 or WEE_RS15165

35. 13-methyl-3-hydroxy-tetra-decanoyl-ACP hydro-lyase (3HAD13M14), EC 4.2.1.59
   13-methyl-3-hydroxy-tetra-decanoyl-ACP → 13-methyl-trans-tetra-dec-2-enoyl-ACP + H2O  (cytosol)

36. 13-methyl-trans-tetra-dec-2-enoyl-ACPNAD+ oxidoreductase (A-specific) (EAR13M14x), EC 1.3.1.9
   13-methyl-trans-tetra-dec-2-enoyl-ACP + H+ + NADH → 13-methyl-tetra-decanoyl-ACP + NAD+  (cytosol)
   Genes: WEE_RS13960

37. 13-methyl-tetra-decanoyl-ACPmalonyl-[acyl-carrier-protein] C-acyltransferase (decarboxylating) (3OAS13M14), EC 2.3.1.41
   13-methyl-tetra-decanoyl-ACP + H+ + Malonyl-[acyl-carrier protein] → 15-methyl-3-oxo-hexa-decanoyl-ACP + acyl carrier protein + CO2  (cytosol)
   Genes: WEE_RS15175 and WEE_RS15155

38. 15-methyl-3-oxo-hexa-decanoyl-ACPNADP+ oxidoreductase (3OAR15M16), EC 1.1.1.100
   15-methyl-3-oxo-hexa-decanoyl-ACP + H+ + NADPH ⇌ 15-methyl-3-hydroxy-hexa-decanoyl-ACP + NADP+  (cytosol)
   Genes: WEE_RS21475 or WEE_RS10925 or WEE_RS15165

39. 15-methyl-3-hydroxy-hexa-decanoyl-ACP hydro-lyase (3HAD15M16), EC 4.2.1.59
   15-methyl-3-hydroxy-hexa-decanoyl-ACP → 15-methyl-trans-hexa-dec-2-enoyl-ACP + H2O  (cytosol)

40. 15-methyl-trans-hexa-dec-2-enoyl-ACPNAD+ oxidoreductase (A-specific) (EAR15M16x), EC 1.3.1.9
   15-methyl-trans-hexa-dec-2-enoyl-ACP + H+ + NADH → 15-methyl-hexa-decanoyl-ACP + NAD+  (cytosol)
   Genes: WEE_RS13960

41. 12-methyl-tridecanoyl-ACPmalonyl-[acyl-carrier-protein] C-acyltransferase (decarboxylating) (3OAS12M13), EC 2.3.1.41
   12-methyl-tridecanoyl-ACP + H+ + Malonyl-[acyl-carrier protein] → 14-methyl-3-oxo-pentadecanoyl-ACP + acyl carrier protein + CO2  (cytosol)
   Genes: WEE_RS15175 and WEE_RS15155

42. 14-methyl-3-oxo-pentadecanoyl-ACPNADP+ oxidoreductase (3OAR14M15), EC 1.1.1.100
   14-methyl-3-oxo-pentadecanoyl-ACP + H+ + NADPH ⇌ 14-methyl-3-hydroxy-pentadecanoyl-ACP + NADP+  (cytosol)
   Genes: WEE_RS10925 or WEE_RS15165 or WEE_RS21475

43. 2-methylpropionyl-ACPmalonyl-[acyl-carrier-protein] C-acyltransferase (decarboxylating) (3OAS2M3), EC 2.3.1.41
   2-methylpropionyl-ACP,isobutyryl-ACP + H+ + Malonyl-[acyl-carrier protein] → 4-methyl-3-oxo-pentanoyl-ACP + acyl carrier protein + CO2  (cytosol)
   Genes: WEE_RS15175 and WEE_RS15155

44. 4-methyl-3-oxo-pentanoyl-ACPNADP+ oxidoreductase (3OAR4M5), EC 1.1.1.100
   4-methyl-3-oxo-pentanoyl-ACP + H+ + NADPH ⇌ 4-methyl-3-hydroxy-pentanoyl-ACP + NADP+  (cytosol)
   Genes: WEE_RS21475 or WEE_RS15165 or WEE_RS10925

45. 3-methylbutanoyl-ACPmalonyl-[acyl-carrier-protein] C-acyltransferase (decarboxylating) (3OAS3M4), EC 2.3.1.41
   3-methylbutanoyl-ACP,isovaleryl-ACP + H+ + Malonyl-[acyl-carrier protein] → 5-methyl-3-oxo-hexanoyl-ACP + acyl carrier protein + CO2  (cytosol)
   Genes: WEE_RS15175 and WEE_RS15155

46. 5-methyl-3-oxo-hexanoyl-ACPNADP+ oxidoreductase (3OAR5M6), EC 1.1.1.100
   5-methyl-3-oxo-hexanoyl-ACP + H+ + NADPH ⇌ 5-methyl-3-hydroxy-hexanoyl-ACP + NADP+  (cytosol)
   Genes: WEE_RS15165 or WEE_RS10925 or WEE_RS21475

47. 5-methyl-3-hydroxy-hexanoyl-ACP hydro-lyase (3HAD5M6), EC 4.2.1.59
   5-methyl-3-hydroxy-hexanoyl-ACP → 5-methyl-trans-hex-2-enoyl-ACP + H2O  (cytosol)

48. 5-methyl-trans-hex-2-enoyl-ACPNAD+ oxidoreductase (A-specific) (EAR5M6x), EC 1.3.1.9
   5-methyl-trans-hex-2-enoyl-ACP + H+ + NADH → 5-methyl-hexanoyl-ACP + NAD+  (cytosol)
   Genes: WEE_RS13960

49. 5-methyl-hexanoyl-ACPmalonyl-[acyl-carrier-protein] C-acyltransferase (decarboxylating) (3OAS5M6), EC 2.3.1.41
   5-methyl-hexanoyl-ACP + H+ + Malonyl-[acyl-carrier protein] → 7-methyl-3-oxo-octanoyl-ACP + acyl carrier protein + CO2  (cytosol)
   Genes: WEE_RS15155 and WEE_RS15175

50. 7-methyl-3-oxo-octanoyl-ACPNADP+ oxidoreductase (3OAR7M8), EC 1.1.1.100
   7-methyl-3-oxo-octanoyl-ACP + H+ + NADPH ⇌ 7-methyl-3-hydroxy-octanoyl-ACP + NADP+  (cytosol)
   Genes: WEE_RS15165 or WEE_RS10925 or WEE_RS21475

51. 7-methyl-3-hydroxy-octanoyl-ACP hydro-lyase (3HAD7M8), EC 4.2.1.59
   7-methyl-3-hydroxy-octanoyl-ACP → 7-methyl-trans-oct-2-enoyl-ACP + H2O  (cytosol)

52. 7-methyl-trans-oct-2-enoyl-ACPNAD+ oxidoreductase (A-specific) (EAR7M8x), EC 1.3.1.9
   7-methyl-trans-oct-2-enoyl-ACP + H+ + NADH → 7-methyl-octanoyl-ACP + NAD+  (cytosol)
   Genes: WEE_RS13960

53. 7-methyl-octanoyl-ACPmalonyl-[acyl-carrier-protein] C-acyltransferase (decarboxylating) (3OAS7M8), EC 2.3.1.41
   7-methyl-octanoyl-ACP + H+ + Malonyl-[acyl-carrier protein] → 9-methyl-3-oxo-decanoyl-ACP + acyl carrier protein + CO2  (cytosol)
   Genes: WEE_RS15155 and WEE_RS15175

54. 9-methyl-3-oxo-decanoyl-ACPNADP+ oxidoreductase (3OAR9M10), EC 1.1.1.100
   9-methyl-3-oxo-decanoyl-ACP + H+ + NADPH ⇌ 9-methyl-3-hydroxy-decanoyl-ACP + NADP+  (cytosol)
   Genes: WEE_RS21475 or WEE_RS10925 or WEE_RS15165

55. 9-methyl-3-hydroxy-decanoyl-ACP hydro-lyase (3HAD9M10), EC 4.2.1.59
   9-methyl-3-hydroxy-decanoyl-ACP → 9-methyl-trans-dec-2-enoyl-ACP + H2O  (cytosol)

56. 9-methyl-trans-dec-2-enoyl-ACPNAD+ oxidoreductase (A-specific) (EAR9M10x), EC 1.3.1.9
   9-methyl-trans-dec-2-enoyl-ACP + H+ + NADH → 9-methyl-decanoyl-ACP + NAD+  (cytosol)
   Genes: WEE_RS13960

57. 9-methyl-decanoyl-ACPmalonyl-[acyl-carrier-protein] C-acyltransferase (decarboxylating) (3OAS9M10), EC 2.3.1.41
   9-methyl-decanoyl-ACP + H+ + Malonyl-[acyl-carrier protein] → 11-methyl-3-oxo-dodecanoyl-ACP + acyl carrier protein + CO2  (cytosol)
   Genes: WEE_RS15155 and WEE_RS15175

58. 11-methyl-3-oxo-dodecanoyl-ACPNADP+ oxidoreductase (3OAR11M12), EC 1.1.1.100
   11-methyl-3-oxo-dodecanoyl-ACP + H+ + NADPH ⇌ 11-methyl-3-hydroxy-dodecanoyl-ACP + NADP+  (cytosol)
   Genes: WEE_RS21475 or WEE_RS15165 or WEE_RS10925

59. 11-methyl-3-hydroxy-dodecanoyl-ACP hydro-lyase (3HAD11M12), EC 4.2.1.59
   11-methyl-3-hydroxy-dodecanoyl-ACP → 11-methyl-trans-dodec-2-enoyl-ACP + H2O  (cytosol)

60. 11-methyl-trans-dodec-2-enoyl-ACPNAD+ oxidoreductase (A-specific) (EAR11M12x), EC 1.3.1.9
   11-methyl-trans-dodec-2-enoyl-ACP + H+ + NADH → 11-methyl-dodecanoyl-ACP + NAD+  (cytosol)
   Genes: WEE_RS13960

61. 4-methyl-3-oxo-hexanoyl-ACPmalonyl-[acyl-carrier-protein] C-acyltransferase (decarboxylating) (3OAS4M3O6), EC 2.3.1.41
   2-methylbutanoyl-ACP,2-methylbutyryl-ACP + H+ + Malonyl-[acyl-carrier protein] → 4-methyl-3-oxo-hexanoyl-ACP + acyl carrier protein + CO2  (cytosol)
   Genes: WEE_RS15175 and WEE_RS15155

62. 4-methyl-3-oxo-hexanoyl-ACPNADP+ oxidoreductase (3OAR4M6), EC 1.1.1.100
   4-methyl-3-oxo-hexanoyl-ACP + H+ + NADPH ⇌ 4-methyl-3-hydroxy-hexanoyl-ACP + NADP+  (cytosol)
   Genes: WEE_RS21475 or WEE_RS10925 or WEE_RS15165

63. 4-methyl-3-hydroxy-hexanoyl-ACP hydro-lyase (3HAD4M6), EC 4.2.1.59
   4-methyl-3-hydroxy-hexanoyl-ACP → 4-methyl-trans-hex-2-enoyl-ACP + H2O  (cytosol)

64. 4-methyl-trans-hex-2-enoyl-ACPNAD+ oxidoreductase (A-specific) (EAR4M6x), EC 1.3.1.9
   4-methyl-trans-hex-2-enoyl-ACP + H+ + NADH → 4-methyl-hexanoyl-ACP + NAD+  (cytosol)
   Genes: WEE_RS13960

65. 4-methyl-hexanoyl-ACPmalonyl-[acyl-carrier-protein] C-acyltransferase (decarboxylating) (3OAS4M6), EC 2.3.1.41
   4-methyl-hexanoyl-ACP + H+ + Malonyl-[acyl-carrier protein] → 6-methyl-3-oxo-octanoyl-ACP + acyl carrier protein + CO2  (cytosol)
   Genes: WEE_RS15175 and WEE_RS15155

66. 6-methyl-3-oxo-octanoyl-ACPNADP+ oxidoreductase (3OAR6M8), EC 1.1.1.100
   6-methyl-3-oxo-octanoyl-ACP + H+ + NADPH ⇌ 6-methyl-3-hydroxy-octanoyl-ACP + NADP+  (cytosol)
   Genes: WEE_RS21475 or WEE_RS15165 or WEE_RS10925

67. 6-methyl-3-hydroxy-octanoyl-ACP hydro-lyase (3HAD6M8), EC 4.2.1.59
   6-methyl-3-hydroxy-octanoyl-ACP → 6-methyl-trans-oct-2-enoyl-ACP + H2O  (cytosol)

68. 6-methyl-trans-oct-2-enoyl-ACPNAD+ oxidoreductase (A-specific) (EAR6M8x), EC 1.3.1.9
   6-methyl-trans-oct-2-enoyl-ACP + H+ + NADH → 6-methyl-octanoyl-ACP + NAD+  (cytosol)
   Genes: WEE_RS13960

69. 6-methyl-octanoyl-ACPmalonyl-[acyl-carrier-protein] C-acyltransferase (decarboxylating) (3OAS6M8), EC 2.3.1.41
   6-methyl-octanoyl-ACP + H+ + Malonyl-[acyl-carrier protein] → 8-methyl-3-oxo-decanoyl-ACP + acyl carrier protein + CO2  (cytosol)
   Genes: WEE_RS15155 and WEE_RS15175

70. 8-methyl-3-oxo-decanoyl-ACPNADP+ oxidoreductase (3OAR8M10), EC 1.1.1.100
   8-methyl-3-oxo-decanoyl-ACP + H+ + NADPH ⇌ 8-methyl-3-hydroxy-decanoyl-ACP + NADP+  (cytosol)
   Genes: WEE_RS21475 or WEE_RS15165 or WEE_RS10925

71. 8-methyl-3-hydroxy-decanoyl-ACP hydro-lyase (3HAD8M10), EC 4.2.1.59
   8-methyl-3-hydroxy-decanoyl-ACP → 8-methyl-trans-dec-2-enoyl-ACP + H2O  (cytosol)

72. 8-methyl-trans-dec-2-enoyl-ACPNAD+ oxidoreductase (A-specific) (EAR8M10x), EC 1.3.1.9
   8-methyl-trans-dec-2-enoyl-ACP + H+ + NADH → 8-methyl-decanoyl-ACP + NAD+  (cytosol)
   Genes: WEE_RS13960

73. 8-methyl-decanoyl-ACPmalonyl-[acyl-carrier-protein] C-acyltransferase (decarboxylating) (3OAS8M10), EC 2.3.1.41
   8-methyl-decanoyl-ACP + H+ + Malonyl-[acyl-carrier protein] → 10-methyl-3-oxo-dodecanoyl-ACP + acyl carrier protein + CO2  (cytosol)
   Genes: WEE_RS15175 and WEE_RS15155

74. 10-methyl-3-oxo-dodecanoyl-ACPNADP+ oxidoreductase (3OAR10M12), EC 1.1.1.100
   10-methyl-3-oxo-dodecanoyl-ACP + H+ + NADPH ⇌ 10-methyl-3-hydroxy-dodecanoyl-ACP + NADP+  (cytosol)
   Genes: WEE_RS10925 or WEE_RS15165 or WEE_RS21475

75. 10-methyl-3-hydroxy-dodecanoyl-ACP hydro-lyase (3HAD10M12), EC 4.2.1.59
   10-methyl-3-hydroxy-dodecanoyl-ACP → 10-methyl-trans-dodec-2-enoyl-ACP + H2O  (cytosol)

76. 10-methyl-trans-dodec-2-enoyl-ACPNAD+ oxidoreductase (A-specific) (EAR10M12x), EC 1.3.1.9
   10-methyl-trans-dodec-2-enoyl-ACP + H+ + NADH → 10-methyl-dodecanoyl-ACP + NAD+  (cytosol)
   Genes: WEE_RS13960

77. 4-methyl-pentanoyl-ACPmalonyl-[acyl-carrier-protein] C-acyltransferase (decarboxylating) (3OAS4M5), EC 2.3.1.41
   4-methyl-pentanoyl-ACP + H+ + Malonyl-[acyl-carrier protein] → 6-methyl-3-oxo-heptanoyl-ACP + acyl carrier protein + CO2  (cytosol)
   Genes: WEE_RS15175 and WEE_RS15155

78. 6-methyl-3-oxo-heptanoyl-ACPNADP+ oxidoreductase (3OAR6M7), EC 1.1.1.100
   6-methyl-3-oxo-heptanoyl-ACP + H+ + NADPH ⇌ 6-methyl-3-hydroxy-heptanoyl-ACP + NADP+  (cytosol)
   Genes: WEE_RS21475 or WEE_RS10925 or WEE_RS15165

79. 3-oxoacyl-[acyl-carrier-protein] synthase (n-C6:0) (3OAS60), EC 2.3.1.41
   Butyryl-ACP (n-C4:0ACP) + H+ + Malonyl-[acyl-carrier protein] → 3-Oxohexanoyl-[acyl-carrier protein] + acyl carrier protein + CO2  (cytosol)
   Genes: (WEE_RS15155 and WEE_RS15175) or WEE_RS09245

80. 3-oxoacyl-[acyl-carrier-protein] reductase (n-C6:0) (3OAR60), EC 1.1.1.100
   3-Oxohexanoyl-[acyl-carrier protein] + H+ + NADPH ⇌ (R)-3-Hydroxyhexanoyl-[acyl-carrier protein] + NADP+  (cytosol)
   Genes: WEE_RS21475 or WEE_RS10925 or WEE_RS15165

81. 3-hydroxyacyl-[acyl-carrier-protein] dehydratase (n-C6:0) (3HAD60), EC 4.2.1.59
   (R)-3-Hydroxyhexanoyl-[acyl-carrier protein] → H2O + trans-Hex-2-enoyl-[acyl-carrier protein]  (cytosol)

82. enoyl-[acyl-carrier-protein] reductase (NADH) (n-C6:0) (EAR60x), EC 1.3.1.9
   H+ + NADH + trans-Hex-2-enoyl-[acyl-carrier protein] → Hexanoyl-ACP (n-C6:0ACP) + NAD+  (cytosol)
   Genes: WEE_RS13960

83. 3-oxoacyl-[acyl-carrier-protein] synthase (n-C8:0) (3OAS80), EC 2.3.1.41
   H+ + Hexanoyl-ACP (n-C6:0ACP) + Malonyl-[acyl-carrier protein] → 3-Oxooctanoyl-[acyl-carrier protein] + acyl carrier protein + CO2  (cytosol)
   Genes: (WEE_RS15175 and WEE_RS15155) or WEE_RS09245

84. 3-oxoacyl-[acyl-carrier-protein] reductase (n-C8:0) (3OAR80), EC 1.1.1.100
   3-Oxooctanoyl-[acyl-carrier protein] + H+ + NADPH ⇌ (R)-3-Hydroxyoctanoyl-[acyl-carrier protein] + NADP+  (cytosol)
   Genes: WEE_RS10925 or WEE_RS15165 or WEE_RS21475

85. 3-hydroxyacyl-[acyl-carrier-protein] dehydratase (n-C8:0) (3HAD80), EC 4.2.1.59
   (R)-3-Hydroxyoctanoyl-[acyl-carrier protein] → H2O + trans-Oct-2-enoyl-[acyl-carrier protein]  (cytosol)

86. enoyl-[acyl-carrier-protein] reductase (NADH) (n-C8:0) (EAR80x), EC 1.3.1.9
   H+ + NADH + trans-Oct-2-enoyl-[acyl-carrier protein] → NAD+ + Octanoyl-ACP (n-C8:0ACP)  (cytosol)
   Genes: WEE_RS13960

87. 6-methyl-heptanoyl-ACPmalonyl-[acyl-carrier-protein] C-acyltransferase (decarboxylating) (3OAS6M7), EC 2.3.1.41
   6-methyl-heptanoyl-ACP + H+ + Malonyl-[acyl-carrier protein] → 8-methyl-3-oxo-nonanoyl-ACP + acyl carrier protein + CO2  (cytosol)
   Genes: WEE_RS15155 and WEE_RS15175

88. 8-methyl-3-oxo-nonanoyl-ACPNADP+ oxidoreductase (3OAR8M9), EC 1.1.1.100
   8-methyl-3-oxo-nonanoyl-ACP + H+ + NADPH ⇌ 8-methyl-3-hydroxy-nonanoyl-ACP + NADP+  (cytosol)
   Genes: WEE_RS10925 or WEE_RS15165 or WEE_RS21475

89. 8-methyl-nonanoyl-ACPmalonyl-[acyl-carrier-protein] C-acyltransferase (decarboxylating) (3OAS8M9), EC 2.3.1.41
   8-methyl-nonanoyl-ACP + H+ + Malonyl-[acyl-carrier protein] → 10-methyl-3-oxo-undecanoyl-ACP + acyl carrier protein + CO2  (cytosol)
   Genes: WEE_RS15155 and WEE_RS15175

90. 10-methyl-3-oxo-undecanoyl-ACPNADP+ oxidoreductase (3OAR10M11), EC 1.1.1.100
   10-methyl-3-oxo-undecanoyl-ACP + H+ + NADPH ⇌ 10-methyl-3-hydroxy-undecanoyl-ACP + NADP+  (cytosol)
   Genes: WEE_RS10925 or WEE_RS15165 or WEE_RS21475

91. beta-ketoacyl-ACP synthase (KAS14), EC 2.3.1.41
   Acetyl-ACP + H+ + Malonyl-[acyl-carrier protein] → acyl carrier protein + Acetoacetyl-ACP + CO2  (cytosol)
   Genes: (WEE_RS15175 and WEE_RS15155) or WEE_RS09245

92. 3-oxoacyl-[acyl-carrier-protein] reductase (n-C4:0) (3OAR40), EC 1.1.1.100
   Acetoacetyl-ACP + H+ + NADPH ⇌ (3R)-3-Hydroxyacyl-[acyl-carrier protein] + NADP+  (cytosol)
   Genes: WEE_RS21475 or WEE_RS10925 or WEE_RS15165

93. 3-hydroxyacyl-[acyl-carrier-protein] dehydratase (n-C4:0) (3HAD40), EC 4.2.1.59
   (3R)-3-Hydroxyacyl-[acyl-carrier protein] → But-2-enoyl-[acyl-carrier protein] + H2O  (cytosol)

94. enoyl-[acyl-carrier-protein] reductase (NADH) (n-C4:0) (EAR40x), EC 1.3.1.9
   But-2-enoyl-[acyl-carrier protein] + H+ + NADH → Butyryl-ACP (n-C4:0ACP) + NAD+  (cytosol)
   Genes: WEE_RS13960

95. 12-methyl-trans-tridec-2-enoyl-ACPNAD+ oxidoreductase (A-specific) (EAR12M13x), EC 1.3.1.9
   12-methyl-trans-tridec-2-enoyl-ACP + H+ + NADH → 12-methyl-tridecanoyl-ACP + NAD+  (cytosol)
   Genes: WEE_RS13960

96. 14-methyl-trans-pentadec-2-enoyl-ACPNAD+ oxidoreductase (A-specific) (EAR14M15x), EC 1.3.1.9
   14-methyl-trans-pentadec-2-enoyl-ACP + H+ + NADH → 14-methyl-pentadecanoyl-ACP + NAD+  (cytosol)
   Genes: WEE_RS13960

97. 4-methyl-trans-pent-2-enoyl-ACPNAD+ oxidoreductase (A-specific) (EAR4M5x), EC 1.3.1.9
   4-methyl-trans-pent-2-enoyl-ACP + H+ + NADH → 4-methyl-pentanoyl-ACP + NAD+  (cytosol)
   Genes: WEE_RS13960

98. 6-methyl-trans-hept-2-enoyl-ACPNAD+ oxidoreductase (A-specific) (EAR6M7x), EC 1.3.1.9
   6-methyl-trans-hept-2-enoyl-ACP + H+ + NADH → 6-methyl-heptanoyl-ACP + NAD+  (cytosol)
   Genes: WEE_RS13960

99. 8-methyl-trans-non-2-enoyl-ACPNAD+ oxidoreductase (A-specific) (EAR8M9x), EC 1.3.1.9
   8-methyl-trans-non-2-enoyl-ACP + H+ + NADH → 8-methyl-nonanoyl-ACP + NAD+  (cytosol)
   Genes: WEE_RS13960

100. 3-hydroxyacyl-CoA dehydratase (3-hydroxyisobutyryl-CoA) (ECOAH12), EC 4.2.1.17
   2-Methylprop-2-enoyl-CoA + H2O → (S)-3-Hydroxyisobutyryl-CoA  (cytosol)
   Genes: WP_001059068.1 or WEE_RS01320 or WEE_RS09160 or WP_001523787.1

101. 3-hydroxyacyl-CoA ((R)-3-hydroxybutanoyl-CoA) (ECOAH1R), EC 4.2.1.55
   (R)-3-hydroxybutanoyl-CoA(4-) ⇌ crotonoyl-CoA(4-) + H2O  (cytosol)
   Genes: WEE_RS21485 or WEE_RS22410

102. 3-hydroxyacyl-CoA dehydratase (3-hydroxybutanoyl-CoA) (ECOAH1), EC 4.2.1.17
   (S)-3-hydroxybutanoyl-CoA(4-) ⇌ crotonoyl-CoA(4-) + H2O  (cytosol)
   Genes: WEE_RS01320 or WP_001523787.1 or WEE_RS09160 or WP_001059068.1

103. 2-Methylprop-2-enoyl-CoA (2-Methylbut-2-enoyl-CoA) (ECOAH9), EC 4.2.1.17
   2-methylcrotonoyl-CoA(4-) + H2O ⇌ (2S,3S)-3-hydroxy-2-methylbutanoyl-CoA(4-)  (cytosol)
   Genes: WEE_RS01320 or WEE_RS09160 or WP_001523787.1 or WP_001059068.1

104. 3-hydroxyacyl-CoA dehydrogenase (2-Methylacetoacetyl-CoA) (HACD9), EC 1.1.1.35
   (2S,3S)-3-hydroxy-2-methylbutanoyl-CoA(4-) + NAD+ ⇌ 2-methylacetoacetyl-CoA(4-) + H+ + NADH  (cytosol)
   Genes: ((WEE_RS01320 or WEE_RS09160) and unknown gene) or (WEE_RS09160 or WEE_RS01320)

105. Fatty-Acid- Coenzyme A Ligase (Tetradecanoate) (FACOAL140i), EC 6.2.1.3
   ATP + CoA + tetradecanoate (n-C14:0) → AMP + Diphosphate + Tetradecanoyl-CoA (n-C14:0CoA)  (cytosol)
   Genes: WEE_RS12005 or WP_001295492.1

106. C160 Fatty Acid Activation (FACOAL160i), EC 6.2.1.3
   ATP + CoA + Hexadecanoate (n-C16:0) → AMP + Palmitoyl-CoA (n-C16:0CoA) + Diphosphate  (cytosol)
   Genes: WP_001295492.1 or WEE_RS12005

107. Fatty-Acid- Coenzyme A Ligase (Hexadecenoate) (FACOAL161)
   ATP + CoA + Hexadecenoate (n-C16:1) ⇌ AMP + Hexadecenoyl-CoA (n-C16:1CoA) + Diphosphate  (cytosol)
   Genes: WP_001295492.1 or WEE_RS12005

108. C180 Fatty Acid Activation (FACOAL180i), EC 6.2.1.3
   ATP + CoA + octadecanoate (n-C18:0) → AMP + Diphosphate + Stearoyl-CoA (n-C18:0CoA)  (cytosol)
   Genes: WP_001295492.1 or WEE_RS12005

109. C181 Fatty Acid Activation (FACOAL181i), EC 6.2.1.3
   ATP + CoA + octadecenoate (n-C18:1) → AMP + Octadecenoyl-CoA (n-C18:1CoA) + Diphosphate  (cytosol)
   Genes: WEE_RS12005 or WP_001295492.1

110. fatty-acid--CoA ligase (ANTEISO15) (FACOALAI15), EC 6.2.1.3
   ATP + CoA + Fatty acid (Anteiso-C15:0) ⇌ fa4coa,Anteiso-C15:0 CoA Anteisopentadecanoyl-CoA + AMP + Diphosphate  (cytosol)
   Genes: WP_001295492.1 or WEE_RS12005

111. fatty-acid--CoA ligase (ANTEISO17) (FACOALAI17), EC 6.2.1.3
   ATP + CoA + Fatty acid (Anteiso-C17:0) ⇌ fa12coa,Anteiso-C17:0 CoA Anteisoheptadecanoyl-CoA + AMP + Diphosphate  (cytosol)
   Genes: WP_001295492.1 or WEE_RS12005

112. fatty-acid--CoA ligase (ISO14) (FACOALI14), EC 6.2.1.3
   ATP + CoA + Fatty acid (Iso-C14:0) ⇌ AMP + fa1coa,Iso-C14:0 CoA Isotetradecanoyl-CoA + Diphosphate  (cytosol)
   Genes: WP_001295492.1 or WEE_RS12005

113. fatty-acid--CoA ligase (ISO15) (FACOALI15), EC 6.2.1.3
   ATP + CoA + Fatty acid (Iso-C15:0) ⇌ AMP + fa3coa,Iso-C15:0 CoA Isopentadecanoyl-CoA + Diphosphate  (cytosol)
   Genes: WP_001295492.1 or WEE_RS12005

114. fatty-acid--CoA ligase (ISO16) (FACOALI16), EC 6.2.1.3
   ATP + CoA + Fatty acid (iso-C16:0) ⇌ AMP + fa6coa,Iso-C16:0 CoA Isohexadecanoyl-CoA + Diphosphate  (cytosol)
   Genes: WEE_RS12005 or WP_001295492.1

115. fatty-acid--CoA ligase (ISO17) (FACOALI17), EC 6.2.1.3
   ATP + CoA + Fatty acid (Iso-C17:0) ⇌ AMP + fa11coa, Iso-C17:0 CoA Isoheptadecanoyl-CoA + Diphosphate  (cytosol)
   Genes: WP_001295492.1 or WEE_RS12005

116. 3-hydroxyacyl-CoA dehydrogenase (acetoacetyl-CoA) (HACD1), EC 1.1.1.35
   Acetoacetyl-CoA + H+ + NADH ⇌ (S)-3-hydroxybutanoyl-CoA(4-) + NAD+  (cytosol)
   Genes: ((WEE_RS09160 or WEE_RS01320) and unknown gene) or (WEE_RS09160 or WEE_RS01320)

117. 3-hydroxyacyl-CoA dehydrogenase (3-oxohexanoyl-CoA) (HACD2), EC 1.1.1.35
   3-Oxohexanoyl-CoA + H+ + NADH ⇌ (S)-3-Hydroxyhexanoyl-CoA + NAD+  (cytosol)
   Genes: ((WEE_RS01320 or WEE_RS09160) and unknown gene) or (WEE_RS01320 or WEE_RS09160)

118. 3-hydroxyacyl-CoA dehydrogenase (3-oxooctanoyl-CoA) (HACD3), EC 1.1.1.35
   3-Oxooctanoyl-CoA + H+ + NADH ⇌ (S)-3-Hydroxyoctanoyl-CoA + NAD+  (cytosol)
   Genes: ((WEE_RS01320 or WEE_RS09160) and unknown gene) or (WEE_RS01320 or WEE_RS09160)

119. 3-hydroxyacyl-CoA dehydratase (3-hydroxyoctanoyl-CoA) (ECOAH3), EC 4.2.1.17
   (S)-3-Hydroxyoctanoyl-CoA ⇌ H2O + trans-Oct-2-enoyl-CoA  (cytosol)
   Genes: WP_001059068.1 or WEE_RS09160 or WP_001523787.1 or WEE_RS01320

120. 3-hydroxyacyl-CoA dehydrogenase (3-oxodecanoyl-CoA) (HACD4), EC 1.1.1.35
   3-Oxodecanoyl-CoA + H+ + NADH ⇌ (S)-3-Hydroxydecanoyl-CoA + NAD+  (cytosol)
   Genes: (unknown gene and (WEE_RS01320 or WEE_RS09160)) or (WEE_RS09160 or WEE_RS01320)

121. 3-hydroxyacyl-CoA dehydratase (3-hydroxydecanoyl-CoA) (ECOAH4), EC 4.2.1.17
   (S)-3-Hydroxydecanoyl-CoA ⇌ trans-Dec-2-enoyl-CoA + H2O  (cytosol)
   Genes: WP_001059068.1 or WEE_RS09160 or WP_001523787.1 or WEE_RS01320

122. 3-hydroxyacyl-CoA dehydrogenase (3-oxododecanoyl-CoA) (HACD5), EC 1.1.1.35
   3-Oxododecanoyl-CoA + H+ + NADH ⇌ (S)-3-Hydroxydodecanoyl-CoA + NAD+  (cytosol)
   Genes: (unknown gene and (WEE_RS01320 or WEE_RS09160)) or (WEE_RS09160 or WEE_RS01320)

123. 3-hydroxyacyl-CoA dehydratase (3-hydroxydodecanoyl-CoA) (ECOAH5), EC 4.2.1.17
   (S)-3-Hydroxydodecanoyl-CoA ⇌ trans-Dodec-2-enoyl-CoA + H2O  (cytosol)
   Genes: WEE_RS01320 or WEE_RS09160 or WP_001523787.1 or WP_001059068.1

124. 3-hydroxyacyl-CoA dehydrogenase (3-oxotetradecanoyl-CoA) (HACD6), EC 1.1.1.35
   3-Oxotetradecanoyl-CoA + H+ + NADH ⇌ (S)-3-Hydroxytetradecanoyl-CoA + NAD+  (cytosol)
   Genes: (unknown gene and (WEE_RS09160 or WEE_RS01320)) or (WEE_RS09160 or WEE_RS01320)

125. 3-hydroxyacyl-CoA dehydratase (3-hydroxytetradecanoyl-CoA) (ECOAH6), EC 4.2.1.17
   (S)-3-Hydroxytetradecanoyl-CoA ⇌ H2O + trans-Tetradec-2-enoyl-CoA  (cytosol)
   Genes: WP_001059068.1 or WP_001523787.1 or WEE_RS09160 or WEE_RS01320

126. 3-hydroxyacyl-CoA dehydrogenase (3-oxohexadecanoyl-CoA) (HACD7), EC 1.1.1.35
   3-oxopalmitoyl-CoA(4-) + H+ + NADH ⇌ (S)-3-Hydroxyhexadecanoyl-CoA + NAD+  (cytosol)
   Genes: (unknown gene and (WEE_RS09160 or WEE_RS01320)) or (WEE_RS09160 or WEE_RS01320)

127. 3-hydroxyacyl-CoA dehydratase (3-hydroxyhexadecanoyl-CoA) (ECOAH7), EC 4.2.1.17
   (S)-3-Hydroxyhexadecanoyl-CoA ⇌ H2O + trans-Hexadec-2-enoyl-CoA  (cytosol)
   Genes: WP_001059068.1 or WEE_RS01320 or WP_001523787.1 or WEE_RS09160

128. 3-hydroxyadipyl-CoA dehydrogenase (NADH) (HADPCOADH3), EC 1.1.1.35
   (3S)-3-Hydroxyadipyl-CoA + NAD+ → H+ + NADH + 3-Oxoadipyl-CoA  (cytosol)
   Genes: (unknown gene and (WEE_RS09160 or WEE_RS01320)) or (WEE_RS09160 or WEE_RS01320)

129. Palmitoyl Coenzyme A Hydrolase (RE0578C)
   docosanoylcoa + H2O ⇌ CoA + Behenic acid + H+  (cytosol)
   Genes: WP_000425448.1 or WEE_RS18595 or WEE_RS10075

130. Palmitoyl Coenzyme A Hydrolase (RE0579C), EC 3.1.2.2
   H2O + tetracosanoyl-CoA (n-C24:0CoA) ⇌ CoA + H+ + lignocerate  (cytosol)
   Genes: WP_000425448.1 or WEE_RS18595 or WEE_RS10075

131. RE3237 (RE3237C)
   H2O + nervonyl coenzyme A ⇌ CoA + H+ + nervonate  (cytosol)
   Genes: WP_000425448.1 or WEE_RS10075 or WEE_RS18595

132. RE3238 (RE3238C)
   11-cis-eicosenoyl-CoA + H2O ⇌ Eicosenoic acid + CoA + H+  (cytosol)
   Genes: WEE_RS18595 or WP_000425448.1 or WEE_RS10075

133. RE3239 (RE3239C)
   cis-13-docosenoyl-CoA + H2O ⇌ CoA + docosenoic acid (C22:1) + H+  (cytosol)
   Genes: WEE_RS18595 or WP_000425448.1 or WEE_RS10075

Genes: WEE_RS15165, WEE_RS10925, WEE_RS21475, WEE_RS15155, WEE_RS15175, WEE_RS09245, WEE_RS13960, WEE_RS01320, WP_001523787.1, WEE_RS09160, WP_001059068.1, WEE_RS21485, WEE_RS22410, WEE_RS12005, WP_001295492.1, WP_000425448.1, WEE_RS18595, WEE_RS10075